A KEGG organism pathway
Organism: Microcystis viridis (Prokaryotes > Bacteria > Cyanobacteriota > Microcystis) (part 3 of 3)
Projected from a reference pathway through KEGG orthologs, so not all of it need apply to this organism.

Further reactions
- 2-(2'-Methylthio)ethylmalic acid <=> 3-(2'-Methylthio)ethylmalic acid (R08620, EC 4.2.1.170). Catalysed by 3-isopropylmalate/(R)-2-methylmalate dehydratase large subunit: leuC.
- 2-Oxo-5-methylthiopentanoic acid <=> Homomethionine. 2-Oxo-5-methylthiopentanoic acid + L-Amino acid <=> Homomethionine + 2-Oxo acid (R08622, EC 2.6.1.-). Catalysed by branched-chain amino acid aminotransferase: myaer102_13850.
- 2-Phospho-D-glycerate <=> Phosphoenolpyruvate. 2-Phospho-D-glycerate <=> Phosphoenolpyruvate + H2O (R00658, EC 4.2.1.11). Catalysed by enolase 1/2/3: myaer102_10330.
- 2-Phospho-D-glycerate <=> 3-Phospho-D-glycerate (R01518, EC 5.4.2.12). Catalysed by 2,3-bisphosphoglycerate-independent phosphoglycerate mutase: myaer102_07670.
- Ammonia <=> L-Glutamine. L-Glutamine + H2O <=> L-Glutamate + Ammonia (R00256, EC 3.5.1.2, 6.3.5.5). Catalysed by glutaminase: myaer102_12590, myaer102_32450; carbamoyl-phosphate synthase large subunit: pyrA; carbamoyl-phosphate synthase small subunit: myaer102_04630; phosphoribosylformylglycinamidine synthase subunit PurQ / glutaminase: purL_1 (myaer102_29730).
- L-Proline <=> (S)-1-Pyrroline-5-carboxylate. L-Proline + NAD+ <=> (S)-1-Pyrroline-5-carboxylate + NADH + H+ (R01248, EC 1.5.1.2). Catalysed by pyrroline-5-carboxylate reductase: proC (myaer102_28160).
- L-Proline <=> (S)-1-Pyrroline-5-carboxylate. L-Proline + NADP+ <=> (S)-1-Pyrroline-5-carboxylate + NADPH + H+ (R01251, EC 1.5.1.2). Catalysed by pyrroline-5-carboxylate reductase: proC.
- L-Proline <=> (S)-1-Pyrroline-5-carboxylate. L-Proline + Quinone <=> (S)-1-Pyrroline-5-carboxylate + Hydroquinone (R01253, EC 1.5.5.2). Catalysed by RHH-type transcriptional regulator, proline utilization regulon repressor / proline dehydrogenase / delta 1-pyrroline-5-carboxylate dehydrogenase: putA (myaer102_25070).
- Links D-Glyceraldehyde and D-Glycerate. D-Glyceraldehyde + NAD+ + H2O <=> D-Glycerate + NADH + H+ (R01752, EC 1.2.1.3). Catalysed by aldehyde dehydrogenase (NAD+): myaer102_37070.
- Links Triacylglycerol and 1,2-Diacyl-sn-glycerol. Triacylglycerol + H2O <=> 1,2-Diacyl-sn-glycerol + Fatty acid (R02250, EC 3.1.1.3). Catalysed by triacylglycerol lipase: myaer102_42480.
- Phosphatidylserine <=> Phosphatidylethanolamine. Phosphatidylserine <=> Phosphatidylethanolamine + CO2 (R02055, EC 4.1.1.65). Catalysed by phosphatidylserine decarboxylase: myaer102_24830.
- Phosphatidate <=> CDP-diacylglycerol. CTP + Phosphatidate <=> Diphosphate + CDP-diacylglycerol (R01799, EC 2.7.7.41). Catalysed by phosphatidate cytidylyltransferase: cdsA (myaer102_27720).
- Phosphatidate <=> 1-Acyl-sn-glycerol 3-phosphate. Phosphatidate + CoA <=> 1-Acyl-sn-glycerol 3-phosphate + Acyl-CoA (R02241, EC 2.3.1.51). Catalysed by 1-acyl-sn-glycerol-3-phosphate acyltransferase: myaer102_10420.
- 1,2-Diacyl-sn-glycerol <=> Phosphatidate. ATP + 1,2-Diacyl-sn-glycerol <=> ADP + Phosphatidate (R02240, EC 2.7.1.107). Catalysed by diacylglycerol kinase (ATP): myaer102_14480.
- Links Triacylglycerol and 1,2-Diacyl-sn-glycerol. Triacylglycerol + CoA <=> 1,2-Diacyl-sn-glycerol + Acyl-CoA (R02251, EC 2.3.1.20). Catalysed by diacylglycerol/phytol O-acyltransferase: myaer102_09150.
- Links 1,2-Diacyl-sn-glycerol and Sulfoquinovosyldiacylglycerol. UDP-6-sulfoquinovose + 1,2-Diacyl-sn-glycerol <=> Sulfoquinovosyldiacylglycerol + UDP (R06867). Catalysed by sulfoquinovosyltransferase: sqdX (myaer102_41680).
- ADP <=> ATP. ATP + NDP <=> ADP + Nucleoside triphosphate (R00331, EC 2.7.4.6). Catalysed by nucleoside-diphosphate kinase: myaer102_28940.
- L-Ornithine <=> L-Glutamate 5-semialdehyde. L-Ornithine + 2-Oxoglutarate <=> L-Glutamate 5-semialdehyde + L-Glutamate (R00667, EC 2.6.1.13). Catalysed by ornithine--oxo-acid transaminase: argD_1 (myaer102_07190).
- L-Glutamate 5-semialdehyde <=> L-Glutamyl 5-phosphate. L-Glutamate 5-semialdehyde + Orthophosphate + NADP+ <=> L-Glutamyl 5-phosphate + NADPH + H+ (R03313, EC 1.2.1.41). Catalysed by glutamate-5-semialdehyde dehydrogenase: proA_1 (myaer102_07610), proA_2 (myaer102_23490).
- N-Acetyl-L-glutamate 5-semialdehyde <=> N-Acetyl-L-glutamate 5-phosphate. N-Acetyl-L-glutamate 5-semialdehyde + Orthophosphate + NADP+ <=> N-Acetyl-L-glutamate 5-phosphate + NADPH + H+ (R03443, EC 1.2.1.38). Catalysed by N-acetyl-gamma-glutamyl-phosphate reductase: argC (myaer102_52690).
- S-Adenosylmethioninamine + Putrescine <=> Spermidine. S-Adenosylmethioninamine + Putrescine <=> 5'-Methylthioadenosine + Spermidine (R01920, EC 2.5.1.16). Catalysed by spermidine synthase: myaer102_42580.
- L-Ornithine <=> L-Proline. L-Ornithine <=> L-Proline + Ammonia (R00671, EC 4.3.1.12). Catalysed by arginine dihydrolase / ornithine cyclodeaminase: myaer102_14930.
- sn-Glycerol 3-phosphate <=> Glycerone phosphate. sn-Glycerol 3-phosphate + NAD+ <=> Glycerone phosphate + NADH + H+ (R00842, EC 1.1.1.94). Catalysed by glycerol-3-phosphate dehydrogenase (NAD(P)+): myaer102_06640.
- sn-Glycerol 3-phosphate <=> Glycerone phosphate. sn-Glycerol 3-phosphate + NADP+ <=> Glycerone phosphate + NADPH + H+ (R00844, EC 1.1.1.94). Catalysed by glycerol-3-phosphate dehydrogenase (NAD(P)+): myaer102_06640.
- sn-Glycerol 3-phosphate <=> 1-Acyl-sn-glycerol 3-phosphate. Acyl phosphate + sn-Glycerol 3-phosphate <=> 1-Acyl-sn-glycerol 3-phosphate + Orthophosphate (R12241, EC 2.3.1.275). Catalysed by acyl phosphate:glycerol-3-phosphate acyltransferase: myaer102_48490.
- D-Ribulose 5-phosphate <=> D-Xylulose 5-phosphate (R01529, EC 5.1.3.1). Catalysed by ribulose-phosphate 3-epimerase: rpe (myaer102_33830).
- 3-Methoxy-4-hydroxy-5-polyprenylbenzoate <=> 2-Polyprenyl-6-methoxyphenol. 3-Methoxy-4-hydroxy-5-polyprenylbenzoate <=> 2-Polyprenyl-6-methoxyphenol + CO2 (R08772, EC 4.1.1.130). Catalysed by 4-hydroxy-3-methoxy-5-polyprenylbenzoate decarboxylase: myaer102_30320.
- 2-Polyprenyl-6-methoxyphenol <=> 2-Polyprenyl-6-methoxy-1,4-benzoquinone. 2-Polyprenyl-6-methoxyphenol + Oxygen <=> 2-Polyprenyl-6-methoxy-1,4-benzoquinone + H2O (R08773, EC 1.14.13.-). Catalysed by 2-octaprenyl-6-methoxyphenol hydroxylase: myaer102_01580.
- D-Fructose 6-phosphate <=> D-Fructose 1,6-bisphosphate. ATP + D-Fructose 6-phosphate <=> ADP + D-Fructose 1,6-bisphosphate (R00756, EC 2.7.1.11). Catalysed by ATP-dependent phosphofructokinase / diphosphate-dependent phosphofructokinase: myaer102_13000, myaer102_25420.
- D-Fructose 1,6-bisphosphate <=> Glycerone phosphate + D-Glyceraldehyde 3-phosphate (R01068, EC 4.1.2.13). Catalysed by fructose-bisphosphate aldolase, class II: fbaA (myaer102_07750).
- D-Glyceraldehyde 3-phosphate <=> Glycerone phosphate (R01015, EC 5.3.1.1). Catalysed by triosephosphate isomerase (TIM): tpi (myaer102_45460).
- D-Glyceraldehyde 3-phosphate <=> 3-Phospho-D-glyceroyl phosphate. D-Glyceraldehyde 3-phosphate + Orthophosphate + NAD+ <=> 3-Phospho-D-glyceroyl phosphate + NADH + H+ (R01061, EC 1.2.1.12, 1.2.1.59). Catalysed by glyceraldehyde 3-phosphate dehydrogenase (phosphorylating): myaer102_10130; glyceraldehyde-3-phosphate dehydrogenase (NAD(P)+) (phosphorylating): myaer102_01830.
- D-Glyceraldehyde 3-phosphate <=> 3-Phospho-D-glyceroyl phosphate. D-Glyceraldehyde 3-phosphate + Orthophosphate + NADP+ <=> 3-Phospho-D-glyceroyl phosphate + NADPH + H+ (R01063, EC 1.2.1.59). Catalysed by glyceraldehyde-3-phosphate dehydrogenase (NAD(P)+) (phosphorylating): myaer102_01830.
- D-Glyceraldehyde 3-phosphate + D-Fructose 6-phosphate <=> D-Erythrose 4-phosphate + D-Xylulose 5-phosphate. D-Fructose 6-phosphate + D-Glyceraldehyde 3-phosphate <=> D-Erythrose 4-phosphate + D-Xylulose 5-phosphate (R01067, EC 2.2.1.1). Catalysed by transketolase: myaer102_45220, myaer102_45230, myaer102_48750.
- D-Glyceraldehyde 3-phosphate + Sedoheptulose 7-phosphate <=> D-Xylulose 5-phosphate + D-Ribose 5-phosphate. Sedoheptulose 7-phosphate + D-Glyceraldehyde 3-phosphate <=> D-Ribose 5-phosphate + D-Xylulose 5-phosphate (R01641, EC 2.2.1.1). Catalysed by transketolase: myaer102_45220, myaer102_45230, myaer102_48750.
- D-Ribose 5-phosphate <=> 5-Phospho-alpha-D-ribose 1-diphosphate. ATP + D-Ribose 5-phosphate <=> AMP + 5-Phospho-alpha-D-ribose 1-diphosphate (R01049, EC 2.7.6.1). Catalysed by ribose-phosphate pyrophosphokinase: myaer102_00670.
- D-Ribose 5-phosphate <=> D-Ribulose 5-phosphate (R01056, EC 5.3.1.6). Catalysed by ribose 5-phosphate isomerase A: rpiA (myaer102_37580).
- D-Glyceraldehyde 3-phosphate + Sedoheptulose 7-phosphate <=> D-Erythrose 4-phosphate + D-Fructose 6-phosphate. Sedoheptulose 7-phosphate + D-Glyceraldehyde 3-phosphate <=> D-Erythrose 4-phosphate + D-Fructose 6-phosphate (R08575, EC 2.2.1.2). Catalysed by transaldolase: myaer102_17720.
- D-Fructose 6-phosphate <=> D-Fructose 1,6-bisphosphate. D-Fructose 1,6-bisphosphate + H2O <=> D-Fructose 6-phosphate + Orthophosphate (R00762, EC 3.1.3.11). Catalysed by fructose-1,6-bisphosphatase I: fbp (myaer102_00900); fructose-1,6-bisphosphatase II / sedoheptulose-1,7-bisphosphatase: myaer102_05970.
- D-Fructose 6-phosphate <=> D-Fructose 1,6-bisphosphate. Diphosphate + D-Fructose 6-phosphate <=> Orthophosphate + D-Fructose 1,6-bisphosphate (R00764, EC 2.7.1.90). Catalysed by ATP-dependent phosphofructokinase / diphosphate-dependent phosphofructokinase: myaer102_13000, myaer102_25420.
- 2-Oxoadipate <=> Glutaryl-CoA. 2-Oxoadipate + CoA + NAD+ <=> Glutaryl-CoA + CO2 + NADH + H+ (R01933, EC 1.2.1.-). Catalysed by dihydrolipoyl dehydrogenase: myaer102_23670.
- Indole <=> L-Tryptophan. L-Serine + Indole <=> L-Tryptophan + H2O (R00674, EC 4.2.1.20). Catalysed by tryptophan synthase alpha chain: trpA; tryptophan synthase beta chain: trpB.
- S-Adenosyl-L-methionine <=> S-Adenosylmethioninamine. S-Adenosyl-L-methionine + H+ <=> S-Adenosylmethioninamine + CO2 (R00178, EC 4.1.1.50). Catalysed by S-adenosylmethionine decarboxylase: myaer102_15310.
- L-Arginine <=> Agmatine. L-Arginine <=> Agmatine + CO2 (R00566, EC 4.1.1.19). Catalysed by arginine decarboxylase: myaer102_20430.
- Agmatine <=> Putrescine. Agmatine + H2O <=> Putrescine + Urea (R01157, EC 3.5.3.11). Catalysed by agmatinase: myaer102_20580, myaer102_20620, myaer102_52060.
- Isocitrate <=> 2-Oxoglutarate. Isocitrate + NAD+ <=> 2-Oxoglutarate + CO2 + NADH + H+ (R00709, EC 1.1.1.41). Catalysed by isocitrate dehydrogenase (NAD+): leuB_2 (myaer102_49230).
- Isocitrate <=> Oxalosuccinate. Isocitrate + NADP+ <=> Oxalosuccinate + NADPH + H+ (R01899, EC 1.1.1.42). Catalysed by isocitrate dehydrogenase: icd (myaer102_34580).
- Oxalosuccinate <=> 2-Oxoglutarate. Oxalosuccinate <=> 2-Oxoglutarate + CO2 (R00268, EC 1.1.1.42). Catalysed by isocitrate dehydrogenase: icd.
- (S)-Malate <=> Fumarate. (S)-Malate <=> Fumarate + H2O (R01082, EC 4.2.1.2). Catalysed by fumarate hydratase, class II: myaer102_41490.
- D-Glucose 1-phosphate <=> alpha-D-Glucose 6-phosphate (R00959, EC 5.4.2.2). Catalysed by phosphoglucomutase: myaer102_25080.
- alpha-D-Glucose 6-phosphate <=> beta-D-Glucose 6-phosphate (R02739, EC 5.3.1.9). Catalysed by glucose-6-phosphate isomerase: myaer102_49960.
- beta-D-Glucose 6-phosphate <=> D-Glucono-1,5-lactone 6-phosphate. beta-D-Glucose 6-phosphate + NADP+ <=> D-Glucono-1,5-lactone 6-phosphate + NADPH + H+ (R02736, EC 1.1.1.363, 1.1.1.49). Catalysed by glucose-6-phosphate 1-dehydrogenase: zwf (myaer102_17900).
- D-Glucono-1,5-lactone 6-phosphate <=> 6-Phospho-D-gluconate. D-Glucono-1,5-lactone 6-phosphate + H2O <=> 6-Phospho-D-gluconate (R02035, EC 3.1.1.31). Catalysed by 6-phosphogluconolactonase: myaer102_45420.
- 6-Phospho-D-gluconate <=> D-Ribulose 5-phosphate. 6-Phospho-D-gluconate + NADP+ <=> D-Ribulose 5-phosphate + CO2 + NADPH + H+ (R01528, EC 1.1.1.44). Catalysed by 6-phosphogluconate dehydrogenase: myaer102_48980.
- 6-Phospho-D-gluconate <=> D-Ribulose 5-phosphate. 6-Phospho-D-gluconate + NAD+ <=> D-Ribulose 5-phosphate + CO2 + NADH + H+ (R10221, EC 1.1.1.343). Catalysed by 6-phosphogluconate dehydrogenase: myaer102_48980.
- beta-D-Glucose 6-phosphate <=> D-Glucono-1,5-lactone 6-phosphate. beta-D-Glucose 6-phosphate + NAD+ <=> D-Glucono-1,5-lactone 6-phosphate + NADH + H+ (R10907, EC 1.1.1.363). Catalysed by glucose-6-phosphate 1-dehydrogenase: zwf.
- alpha-D-Glucose 6-phosphate <=> beta-D-Fructose 6-phosphate (R02740, EC 5.3.1.9). Catalysed by glucose-6-phosphate isomerase: myaer102_49960.
- alpha-D-Glucose 6-phosphate <=> D-Fructose 6-phosphate (R13199, EC 5.3.1.9). Catalysed by glucose-6-phosphate isomerase: myaer102_49960.
- D-Glucose 1-phosphate <=> D-Glucose 6-phosphate (R08639, EC 5.4.2.2). Catalysed by phosphoglucomutase: myaer102_25080.
- D-Glucose 6-phosphate <=> D-Glucose. ATP + D-Glucose <=> ADP + D-Glucose 6-phosphate (R00299, EC 2.7.1.2). Catalysed by glucokinase: myaer102_03610; glucokinase: myaer102_51690.
- D-Glucose 6-phosphate <=> D-Fructose 6-phosphate (R00771, EC 5.3.1.9). Catalysed by glucose-6-phosphate isomerase: myaer102_49960.
- 1D-myo-Inositol 3-phosphate <=> myo-Inositol. 1D-myo-Inositol 3-phosphate + H2O <=> myo-Inositol + Orthophosphate (R01187, EC 3.1.3.25). Catalysed by myo-inositol-1(or 4)-monophosphatase: myaer102_16030, myaer102_41130.
- Starch <=> D-Glucose 1-phosphate. Starch + Orthophosphate <=> Amylose + D-Glucose 1-phosphate (R02111, EC 2.4.1.1). Catalysed by glycogen phosphorylase: myaer102_39580, myaer102_53280; 4-alpha-glucanotransferase: myaer102_26690.
- L-Homoserine <=> O-Succinyl-L-homoserine. Succinyl-CoA + L-Homoserine <=> CoA + O-Succinyl-L-homoserine (R01777, EC 2.3.1.46). Catalysed by homoserine O-acetyltransferase/O-succinyltransferase: myaer102_24700.
- Succinate <=> Succinyl-CoA. ATP + Succinate + CoA <=> ADP + Orthophosphate + Succinyl-CoA (R00405, EC 6.2.1.5). Catalysed by succinyl-CoA synthetase alpha subunit: myaer102_05140; succinyl-CoA synthetase beta subunit: myaer102_05820.
- Succinate <=> Fumarate. Quinone + Succinate <=> Hydroquinone + Fumarate (R02164, EC 1.3.5.1). Catalysed by succinate dehydrogenase flavoprotein subunit: myaer102_28530; succinate dehydrogenase iron-sulfur subunit: myaer102_47690; succinate dehydrogenase cytochrome b subunit: myaer102_19450.
- L-Threonine <=> 2-Oxobutanoate. L-Threonine <=> 2-Oxobutanoate + Ammonia (R00996, EC 4.3.1.19). Catalysed by threonine dehydratase: ilvA.
- (2'S)-Deoxymyxol 2'-alpha-L-fucoside <=> (3R,2'S)-Myxol 2'-alpha-L-fucoside (R07556, EC 1.14.13.-). Catalysed by beta-carotene hydroxylase: crtR.
- Geranyl diphosphate <=> all-trans-Nonaprenyl diphosphate. Geranyl diphosphate + 7 Isopentenyl diphosphate <=> all-trans-Nonaprenyl diphosphate + 7 Diphosphate (R09250, EC 2.5.1.84). Catalysed by all-trans-nonaprenyl-diphosphate synthase: sds.
- beta-Carotene <=> Echinenone (R12179). Catalysed by beta-carotene ketolase (CrtO type): crtO (myaer102_31340).
- Links Echinenone and 3'-Hydroxyechinenone. Echinenone + 2 Reduced ferredoxin + H+ + Oxygen <=> 3'-Hydroxyechinenone + 2 Oxidized ferredoxin + H2O (R07561, EC 1.14.13.-). Catalysed by beta-carotene hydroxylase: crtR.
- Echinenone <=> Canthaxanthin (R12180). Catalysed by beta-carotene ketolase (CrtO type): crtO.
- Zeaxanthin <=> Zeaxanthin diglucoside. Zeaxanthin + 2 UDP-glucose <=> Zeaxanthin diglucoside + 2 UDP (R07574, EC 2.4.1.276). Catalysed by zeaxanthin glucosyltransferase: myaer102_40090.
- Penicillin <=> Penicilloic acid. Penicillin + H2O <=> Penicilloic acid (R06363, EC 3.5.2.6). Catalysed by beta-lactamase class A: myaer102_51890.
- Fe-coproporphyrin III <=> Coproporphyrin III. Fe-coproporphyrin III + 2 H+ <=> Coproporphyrin III + Fe2+ (R11329, EC 4.99.1.9). Catalysed by protoporphyrin/coproporphyrin ferrochelatase: hemH_1, hemH_2.
- Aminofructose 6-phosphate <=> Iminoerythrose 4-phosphate. Aminofructose 6-phosphate + D-Ribose 5-phosphate <=> Iminoerythrose 4-phosphate + Sedoheptulose 7-phosphate (R06590, EC 2.2.1.1). Catalysed by transketolase: myaer102_45220, myaer102_45230, myaer102_48750.
- AMP <=> ADP. ATP + AMP <=> 2 ADP (R00127, EC 2.7.4.3). Catalysed by adenylate kinase: adk (myaer102_29440).
- IMP <=> 1-(5'-Phosphoribosyl)-5-formamido-4-imidazolecarboxamide. IMP + H2O <=> 1-(5'-Phosphoribosyl)-5-formamido-4-imidazolecarboxamide (R01127, EC 3.5.4.10). Catalysed by phosphoribosylaminoimidazolecarboxamide formyltransferase / IMP cyclohydrolase: purH (myaer102_34400).
- IMP <=> Xanthosine 5'-phosphate. IMP + NAD+ + H2O <=> Xanthosine 5'-phosphate + NADH + H+ (R01130, EC 1.1.1.205). Catalysed by IMP dehydrogenase: myaer102_27360.
- Xanthosine 5'-phosphate <=> Xanthosine. Xanthosine 5'-phosphate + H2O <=> Xanthosine + Orthophosphate (R02719, EC 3.1.3.5). Catalysed by 5'/3'-nucleotidase: myaer102_23810.
- L-Asparagine <=> L-Aspartate. L-Asparagine + H2O <=> L-Aspartate + Ammonia (R00485, EC 3.5.1.1). Catalysed by L-asparaginase: myaer102_40400; L-asparaginase / beta-aspartyl-peptidase: myaer102_50360.
- Sulfate <=> Adenylyl sulfate. ATP + Sulfate <=> Diphosphate + Adenylyl sulfate (R00529, EC 2.7.7.4). Catalysed by sulfate adenylyltransferase: myaer102_50730.
- (S)-Lactate <=> Pyruvate. (S)-Lactate + NAD+ <=> Pyruvate + NADH + H+ (R00703, EC 1.1.1.27). Catalysed by L-lactate dehydrogenase: myaer102_40170.
- Ethanol <=> Acetaldehyde. Ethanol + NADP+ <=> Acetaldehyde + NADPH + H+ (R00746, EC 1.1.1.2). Catalysed by alcohol/geraniol dehydrogenase (NADP+): myaer102_22710.
- Ethanol <=> Acetaldehyde. Ethanol + NAD+ <=> Acetaldehyde + NADH + H+ (R00754, EC 1.1.1.1). Catalysed by S-(hydroxymethyl)glutathione dehydrogenase / alcohol dehydrogenase: myaer102_54070; acetaldehyde dehydrogenase / alcohol dehydrogenase: myaer102_22590.
- 5-Phosphoribosylamine <=> 5-Phospho-alpha-D-ribose 1-diphosphate. 5-Phosphoribosylamine + Diphosphate + L-Glutamate <=> L-Glutamine + 5-Phospho-alpha-D-ribose 1-diphosphate + H2O (R01072, EC 2.4.2.14). Catalysed by amidophosphoribosyltransferase: purF (myaer102_49110).
- L-Leucine <=> 4-Methyl-2-oxopentanoate. L-Leucine + 2-Oxoglutarate <=> 4-Methyl-2-oxopentanoate + L-Glutamate (R01090, EC 2.6.1.42). Catalysed by branched-chain amino acid aminotransferase: myaer102_13850.
- beta-D-Glucose <=> beta-D-Glucose 6-phosphate. ATP + beta-D-Glucose <=> ADP + beta-D-Glucose 6-phosphate (R01600, EC 2.7.1.2). Catalysed by glucokinase: myaer102_03610; glucokinase: myaer102_51690.
- alpha-D-Glucose <=> alpha-D-Glucose 6-phosphate. ATP + alpha-D-Glucose <=> ADP + alpha-D-Glucose 6-phosphate (R01786, EC 2.7.1.2). Catalysed by glucokinase: myaer102_03610; glucokinase: myaer102_51690.
- N-Acetylornithine <=> N-Acetyl-L-glutamate 5-semialdehyde. N-Acetylornithine + 2-Oxoglutarate <=> N-Acetyl-L-glutamate 5-semialdehyde + L-Glutamate (R02283, EC 2.6.1.11). Catalysed by acetylornithine/N-succinyldiaminopimelate aminotransferase: argD_2 (myaer102_49350).
- Bilirubin <=> Biliverdin. Bilirubin + NAD+ <=> Biliverdin + NADH + H+ (R02391, EC 1.3.1.24). Catalysed by biliverdin reductase: bvdR (myaer102_33990).
- Bilirubin <=> Biliverdin. Bilirubin + NADP+ <=> Biliverdin + NADPH + H+ (R02393, EC 1.3.1.24). Catalysed by biliverdin reductase: bvdR.
- Prunasin <=> Mandelonitrile. Prunasin + H2O <=> Mandelonitrile + D-Glucose (R02558, EC 3.2.1.21). Catalysed by beta-glucosidase: myaer102_44090.
- Prunasin <=> Amygdalin. Prunasin + D-Glucose <=> Amygdalin + H2O (R02985, EC 3.2.1.21). Catalysed by beta-glucosidase: myaer102_44090.
- 5-Phosphoribosylamine <=> 5'-Phosphoribosylglycinamide. ATP + 5-Phosphoribosylamine + Glycine <=> ADP + Orthophosphate + 5'-Phosphoribosylglycinamide (R04144, EC 6.3.4.13). Catalysed by phosphoribosylamine---glycine ligase: myaer102_00220.
- 5'-Phosphoribosylglycinamide <=> 5'-Phosphoribosyl-N-formylglycinamide. 10-Formyltetrahydrofolate + 5'-Phosphoribosylglycinamide <=> Tetrahydrofolate + 5'-Phosphoribosyl-N-formylglycinamide (R04325, EC 2.1.2.2). Catalysed by phosphoribosylglycinamide formyltransferase 1: purN (myaer102_34540).
- 5'-Phosphoribosyl-N-formylglycinamide <=> 2-(Formamido)-N1-(5'-phosphoribosyl)acetamidine. ATP + 5'-Phosphoribosyl-N-formylglycinamide + L-Glutamine + H2O <=> ADP + Orthophosphate + 2-(Formamido)-N1-(5'-phosphoribosyl)acetamidine + L-Glutamate (R04463, EC 6.3.5.3). Catalysed by phosphoribosylformylglycinamidine synthase subunit PurS: purS (myaer102_29720); phosphoribosylformylglycinamidine synthase subunit PurQ / glutaminase: purL_1; phosphoribosylformylglycinamidine synthase subunit PurL: purL_2 (myaer102_49120).
- 2-(Formamido)-N1-(5'-phosphoribosyl)acetamidine <=> Aminoimidazole ribotide. ATP + 2-(Formamido)-N1-(5'-phosphoribosyl)acetamidine <=> ADP + Orthophosphate + Aminoimidazole ribotide (R04208, EC 6.3.3.1). Catalysed by phosphoribosylformylglycinamidine cyclo-ligase: purM (myaer102_18480).
- Aminoimidazole ribotide <=> 5-Carboxyamino-1-(5-phospho-D-ribosyl)imidazole. ATP + Aminoimidazole ribotide + HCO3- <=> ADP + Orthophosphate + 5-Carboxyamino-1-(5-phospho-D-ribosyl)imidazole (R07404, EC 6.3.4.18). Catalysed by 5-(carboxyamino)imidazole ribonucleotide synthase: purK (myaer102_37240).
- 5-Carboxyamino-1-(5-phospho-D-ribosyl)imidazole <=> 1-(5-Phospho-D-ribosyl)-5-amino-4-imidazolecarboxylate (R07405, EC 5.4.99.18). Catalysed by 5-(carboxyamino)imidazole ribonucleotide mutase: purE (myaer102_35150).
- 1-(5-Phospho-D-ribosyl)-5-amino-4-imidazolecarboxylate <=> 1-(5'-Phosphoribosyl)-5-amino-4-(N-succinocarboxamide)-imidazole. ATP + 1-(5-Phospho-D-ribosyl)-5-amino-4-imidazolecarboxylate + L-Aspartate <=> ADP + Orthophosphate + 1-(5'-Phosphoribosyl)-5-amino-4-(N-succinocarboxamide)-imidazole (R04591, EC 6.3.2.6). Catalysed by phosphoribosylaminoimidazole-succinocarboxamide synthase: purC (myaer102_06840).
- 1-(5'-Phosphoribosyl)-5-amino-4-(N-succinocarboxamide)-imidazole <=> 1-(5'-Phosphoribosyl)-5-amino-4-imidazolecarboxamide. 1-(5'-Phosphoribosyl)-5-amino-4-(N-succinocarboxamide)-imidazole <=> Fumarate + 1-(5'-Phosphoribosyl)-5-amino-4-imidazolecarboxamide (R04559, EC 4.3.2.2). Catalysed by adenylosuccinate lyase: purB (myaer102_06020).
- 1-(5'-Phosphoribosyl)-5-amino-4-imidazolecarboxamide <=> 1-(5'-Phosphoribosyl)-5-formamido-4-imidazolecarboxamide. 10-Formyltetrahydrofolate + 1-(5'-Phosphoribosyl)-5-amino-4-imidazolecarboxamide <=> Tetrahydrofolate + 1-(5'-Phosphoribosyl)-5-formamido-4-imidazolecarboxamide (R04560, EC 2.1.2.3). Catalysed by phosphoribosylaminoimidazolecarboxamide formyltransferase / IMP cyclohydrolase: purH.
- Chlorophyllide <=> Protochlorophyllide. Chlorophyllide + NADP+ <=> Protochlorophyllide + NADPH + H+ (R03845, EC 1.3.1.33). Catalysed by protochlorophyllide reductase: por (myaer102_47670).
- Chlorophyllide <=> Protochlorophyllide. Chlorophyllide + Oxidized ferredoxin + 2 ADP + 2 Orthophosphate <=> Protochlorophyllide + Reduced ferredoxin + 2 ATP + 2 H2O (R06282, EC 1.3.7.7). Catalysed by light-independent protochlorophyllide reductase subunit L: chlL (myaer102_49730); light-independent protochlorophyllide reductase subunit N: chlN (myaer102_49750); light-independent protochlorophyllide reductase subunit B: chlB (myaer102_26500).
- Chlorophyllide <=> Chlorophyll a. Chlorophyllide + Phytyl diphosphate <=> Chlorophyll a + Diphosphate (R06284, EC 2.5.1.62). Catalysed by chlorophyll/bacteriochlorophyll a synthase: chlG (myaer102_54720).
- Chlorophyllide b <=> Chlorophyll b. Chlorophyllide b + Phytyl diphosphate <=> Chlorophyll b + Diphosphate (R09067, EC 2.5.1.62). Catalysed by chlorophyll/bacteriochlorophyll a synthase: chlG.
- Bacteriochlorophyllide a <=> Geranylgeranyl bacteriochlorophyllide a. Geranylgeranyl diphosphate + Bacteriochlorophyllide a <=> Geranylgeranyl bacteriochlorophyllide a + Diphosphate (R11514, EC 2.5.1.133). Catalysed by chlorophyll/bacteriochlorophyll a synthase: chlG.
- Divinyl chlorophyllide a <=> Divinylprotochlorophyllide. Divinyl chlorophyllide a + NADP+ <=> Divinylprotochlorophyllide + NADPH + H+ (R06286, EC 1.3.1.33). Catalysed by protochlorophyllide reductase: por.
- Diplopterol <=> Squalene. Squalene + H2O <=> Diplopterol (R07323, EC 4.2.1.129). Catalysed by squalene-hopene/tetraprenyl-beta-curcumene cyclase: shc (myaer102_18990).
- Bacteriochlorophyll a <=> Geranylgeranyl bacteriochlorophyllide a. Bacteriochlorophyll a + 3 NADP+ <=> Geranylgeranyl bacteriochlorophyllide a + 3 NADPH + 3 H+ (R11226, EC 1.3.1.111). Catalysed by geranylgeranyl diphosphate/geranylgeranyl-bacteriochlorophyllide a reductase: chlP.
- D-Fructose <=> D-Fructose 6-phosphate. ATP + D-Fructose <=> ADP + D-Fructose 6-phosphate (R00760, EC 2.7.1.4). Catalysed by fructokinase: myaer102_43360.
- Links UDP-glucose and UDP-6-sulfoquinovose. UDP-glucose + Sulfite <=> UDP-6-sulfoquinovose + H2O (R05775, EC 3.13.1.1). Catalysed by UDP-sulfoquinovose synthase: myaer102_22510.
- Prephytoene diphosphate <=> all-trans-Phytoene + Diphosphate (R07270, EC 2.5.1.32). Catalysed by 15-cis-phytoene synthase: crtB.
- Enzyme N6-(dihydrolipoyl)lysine + NAD+ <=> Enzyme N6-(lipoyl)lysine + NADH + H+ (R07618, EC 1.8.1.4). Catalysed by dihydrolipoyl dehydrogenase: myaer102_23670.

Other genes on the map
- plsX (myaer102_52670): fatty acid/phospholipid synthesis protein PlsX [K03621; EC 2.3.1.274]
- myaer102_46760: hypothetical protein [K21161]
- myaer102_46750: ASPIC/UnbV domain protein [K21162]
- myaer102_46870: hypothetical protein [K21163]

Name of this pathway: Biosynthesis of secondary metabolites - Microcystis viridis
KEGG pathway mvz01110

Modules complete in this genome
- Lysine biosynthesis, DAP aminotransferase pathway, aspartate => lysine (M00527)
- Tocopherol/tocotorienol biosynthesis, homogentisate + phytyl/geranylgeranyl-PP => tocopherol/tocotorienol (M00112)
- Valine/isoleucine biosynthesis, pyruvate => valine / 2-oxobutanoate => isoleucine (M00019)
- Cysteine biosynthesis, serine => cysteine (M00021)
- Tryptophan biosynthesis, chorismate => tryptophan (M00023)
- C10-C20 isoprenoid biosynthesis, bacteria (M00364)
- Threonine biosynthesis, aspartate => homoserine => threonine (M00018)
- Heme biosynthesis, plants and bacteria, glutamate => heme (M00121)
- C5 isoprenoid biosynthesis, non-mevalonate pathway (M00096)
- Lycopene biosynthesis, geranylgeranyl-PP => lycopene (M00097)
- Leucine biosynthesis, 2-oxoisovalerate => 2-oxoisocaproate (M00432)
- dTDP-L-Rha biosynthesis, Glc-1P => dTDP-L-Rha (M00793)
- Ornithine-ammonia cycle (M00978)
- Zeaxanthin biosynthesis, lycopene => beta-carotene => zeaxanthin (M01045)
